Reactions with no subsystem in an organism or community that the file does not name (part 72 of 113)
Subsystem of modelKMX_BGL (edkerk/pcSecYeastSpecies), a genome-scale metabolic model of an organism or community that the file does not name. It holds 17128 reactions and 738 genes.

- 1021 ATP + 2042 H2O + 1021 GTP + 42 Val-tRNA(Val) + 28 Ile-tRNA(Ile) + 37 Leu-tRNA(Leu) + 15 Met-tRNA(Met) + 14 Cys-tRNA(Cys) + 10 His-tRNA(His) + 25 Tyr-tRNA(Tyr) + 43 Ala-tRNA(Ala) + 31 Asn-tRNA(Asn) + 14 Gln-tRNA(Gln) + 41 Gly-tRNA(Gly) + 23 Lys-tRNA(Lys) + 20 Phe-tRNA(Phe) + 18 Pro-tRNA(Pro) + 30 Ser-tRNA(Ser) + 21 Thr-tRNA(Thr) + 32 Asp-tRNA(Asp) + 33 s_0428 + 33 s_0748 -> 2042 H+ + 1021 ADP + 2042 phosphate + 1021 GDP + 42 tRNA(Val), cytoplasmic + 28 tRNA(Ile), cytoplasmic + 37 tRNA(Leu), cytoplasmic + 15 tRNA(Met), cytoplasmic + 14 tRNA(Cys), cytoplasmic + 10 tRNA(His), cytoplasmic + 25 tRNA(Tyr), cytoplasmic + 43 tRNA(Ala), cytoplasmic + 31 tRNA(Asn), cytoplasmic + 14 tRNA(Gln), cytoplasmic + 41 tRNA(Gly), cytoplasmic + 23 tRNA(Lys), cytoplasmic + 20 tRNA(Phe), cytoplasmic + 18 tRNA(Pro), cytoplasmic + 30 tRNA(Ser), cytoplasmic + 21 tRNA(Thr), cytoplasmic + 32 tRNA(Asp), cytoplasmic + KLMA 10505 peptide + 33 s_1583 + 33 s_1591 in the cytoplasm. r_KLMA_10505_peptide_translation, no gene assigned.
- 1419 ATP + 2838 H2O + 1419 GTP + 47 Val-tRNA(Val) + 52 Ile-tRNA(Ile) + 80 Leu-tRNA(Leu) + 7 Trp-tRNA(Trp) + 21 Met-tRNA(Met) + 3 Cys-tRNA(Cys) + 12 His-tRNA(His) + 15 Tyr-tRNA(Tyr) + 50 Ala-tRNA(Ala) + 34 Asn-tRNA(Asn) + 30 Gln-tRNA(Gln) + 43 Gly-tRNA(Gly) + 49 Lys-tRNA(Lys) + 38 Phe-tRNA(Phe) + 29 Pro-tRNA(Pro) + 54 Ser-tRNA(Ser) + 43 Thr-tRNA(Thr) + 28 Asp-tRNA(Asp) + 37 s_0428 + 37 s_0748 -> 2838 H+ + 1419 ADP + 2838 phosphate + 1419 GDP + 47 tRNA(Val), cytoplasmic + 52 tRNA(Ile), cytoplasmic + 80 tRNA(Leu), cytoplasmic + 7 tRNA(Trp), cytoplasmic + 21 tRNA(Met), cytoplasmic + 3 tRNA(Cys), cytoplasmic + 12 tRNA(His), cytoplasmic + 15 tRNA(Tyr), cytoplasmic + 50 tRNA(Ala), cytoplasmic + 34 tRNA(Asn), cytoplasmic + 30 tRNA(Gln), cytoplasmic + 43 tRNA(Gly), cytoplasmic + 49 tRNA(Lys), cytoplasmic + 38 tRNA(Phe), cytoplasmic + 29 tRNA(Pro), cytoplasmic + 54 tRNA(Ser), cytoplasmic + 43 tRNA(Thr), cytoplasmic + 28 tRNA(Asp), cytoplasmic + KLMA 10506 peptide + 37 s_1583 + 37 s_1591 in the cytoplasm. r_KLMA_10506_peptide_translation, no gene assigned.
- 1189 ATP + 2378 H2O + 1189 GTP + 42 Val-tRNA(Val) + 44 Ile-tRNA(Ile) + 69 Leu-tRNA(Leu) + 10 Trp-tRNA(Trp) + 16 Met-tRNA(Met) + 11 Cys-tRNA(Cys) + 12 His-tRNA(His) + 25 Tyr-tRNA(Tyr) + 29 Ala-tRNA(Ala) + 34 Asn-tRNA(Asn) + 18 Gln-tRNA(Gln) + 28 Gly-tRNA(Gly) + 28 Lys-tRNA(Lys) + 29 Phe-tRNA(Phe) + 22 Pro-tRNA(Pro) + 41 Ser-tRNA(Ser) + 35 Thr-tRNA(Thr) + 30 Asp-tRNA(Asp) + 37 s_0428 + 34 s_0748 -> 2378 H+ + 1189 ADP + 2378 phosphate + 1189 GDP + 42 tRNA(Val), cytoplasmic + 44 tRNA(Ile), cytoplasmic + 69 tRNA(Leu), cytoplasmic + 10 tRNA(Trp), cytoplasmic + 16 tRNA(Met), cytoplasmic + 11 tRNA(Cys), cytoplasmic + 12 tRNA(His), cytoplasmic + 25 tRNA(Tyr), cytoplasmic + 29 tRNA(Ala), cytoplasmic + 34 tRNA(Asn), cytoplasmic + 18 tRNA(Gln), cytoplasmic + 28 tRNA(Gly), cytoplasmic + 28 tRNA(Lys), cytoplasmic + 29 tRNA(Phe), cytoplasmic + 22 tRNA(Pro), cytoplasmic + 41 tRNA(Ser), cytoplasmic + 35 tRNA(Thr), cytoplasmic + 30 tRNA(Asp), cytoplasmic + KLMA 10508 peptide + 37 s_1583 + 34 s_1591 in the cytoplasm. r_KLMA_10508_peptide_translation, no gene assigned.
- 981 ATP + 1962 H2O + 981 GTP + 26 Val-tRNA(Val) + 16 Ile-tRNA(Ile) + 54 Leu-tRNA(Leu) + 8 Trp-tRNA(Trp) + 16 Met-tRNA(Met) + 19 Cys-tRNA(Cys) + 15 His-tRNA(His) + 15 Tyr-tRNA(Tyr) + 24 Ala-tRNA(Ala) + 27 Asn-tRNA(Asn) + 27 Gln-tRNA(Gln) + 16 Gly-tRNA(Gly) + 34 Lys-tRNA(Lys) + 15 Phe-tRNA(Phe) + 19 Pro-tRNA(Pro) + 43 Ser-tRNA(Ser) + 29 Thr-tRNA(Thr) + 25 Asp-tRNA(Asp) + 26 s_0428 + 36 s_0748 -> 1962 H+ + 981 ADP + 1962 phosphate + 981 GDP + 26 tRNA(Val), cytoplasmic + 16 tRNA(Ile), cytoplasmic + 54 tRNA(Leu), cytoplasmic + 8 tRNA(Trp), cytoplasmic + 16 tRNA(Met), cytoplasmic + 19 tRNA(Cys), cytoplasmic + 15 tRNA(His), cytoplasmic + 15 tRNA(Tyr), cytoplasmic + 24 tRNA(Ala), cytoplasmic + 27 tRNA(Asn), cytoplasmic + 27 tRNA(Gln), cytoplasmic + 16 tRNA(Gly), cytoplasmic + 34 tRNA(Lys), cytoplasmic + 15 tRNA(Phe), cytoplasmic + 19 tRNA(Pro), cytoplasmic + 43 tRNA(Ser), cytoplasmic + 29 tRNA(Thr), cytoplasmic + 25 tRNA(Asp), cytoplasmic + KLMA 10511 peptide + 26 s_1583 + 36 s_1591 in the cytoplasm. r_KLMA_10511_peptide_translation, no gene assigned.
- 479 ATP + 958 H2O + 479 GTP + 20 Val-tRNA(Val) + 6 Ile-tRNA(Ile) + 25 Leu-tRNA(Leu) + Trp-tRNA(Trp) + 6 Met-tRNA(Met) + 4 Cys-tRNA(Cys) + 10 His-tRNA(His) + 10 Tyr-tRNA(Tyr) + 16 Ala-tRNA(Ala) + 3 Asn-tRNA(Asn) + 20 Gln-tRNA(Gln) + 15 Gly-tRNA(Gly) + 16 Lys-tRNA(Lys) + 4 Phe-tRNA(Phe) + 15 Pro-tRNA(Pro) + 10 Ser-tRNA(Ser) + 12 Thr-tRNA(Thr) + 13 Asp-tRNA(Asp) + 17 s_0428 + 16 s_0748 -> 958 H+ + 479 ADP + 958 phosphate + 479 GDP + 20 tRNA(Val), cytoplasmic + 6 tRNA(Ile), cytoplasmic + 25 tRNA(Leu), cytoplasmic + tRNA(Trp), cytoplasmic + 6 tRNA(Met), cytoplasmic + 4 tRNA(Cys), cytoplasmic + 10 tRNA(His), cytoplasmic + 10 tRNA(Tyr), cytoplasmic + 16 tRNA(Ala), cytoplasmic + 3 tRNA(Asn), cytoplasmic + 20 tRNA(Gln), cytoplasmic + 15 tRNA(Gly), cytoplasmic + 16 tRNA(Lys), cytoplasmic + 4 tRNA(Phe), cytoplasmic + 15 tRNA(Pro), cytoplasmic + 10 tRNA(Ser), cytoplasmic + 12 tRNA(Thr), cytoplasmic + 13 tRNA(Asp), cytoplasmic + KLMA 10513 peptide + 17 s_1583 + 16 s_1591 in the cytoplasm. r_KLMA_10513_peptide_translation, no gene assigned.
- 751 ATP + 1502 H2O + 751 GTP + 27 Val-tRNA(Val) + 20 Ile-tRNA(Ile) + 32 Leu-tRNA(Leu) + 8 Trp-tRNA(Trp) + 9 Met-tRNA(Met) + 4 Cys-tRNA(Cys) + 2 His-tRNA(His) + 16 Tyr-tRNA(Tyr) + 26 Ala-tRNA(Ala) + 16 Asn-tRNA(Asn) + 11 Gln-tRNA(Gln) + 34 Gly-tRNA(Gly) + 27 Lys-tRNA(Lys) + 14 Phe-tRNA(Phe) + 21 Pro-tRNA(Pro) + 20 Ser-tRNA(Ser) + 23 Thr-tRNA(Thr) + 19 Asp-tRNA(Asp) + 17 s_0428 + 29 s_0748 -> 1502 H+ + 751 ADP + 1502 phosphate + 751 GDP + 27 tRNA(Val), cytoplasmic + 20 tRNA(Ile), cytoplasmic + 32 tRNA(Leu), cytoplasmic + 8 tRNA(Trp), cytoplasmic + 9 tRNA(Met), cytoplasmic + 4 tRNA(Cys), cytoplasmic + 2 tRNA(His), cytoplasmic + 16 tRNA(Tyr), cytoplasmic + 26 tRNA(Ala), cytoplasmic + 16 tRNA(Asn), cytoplasmic + 11 tRNA(Gln), cytoplasmic + 34 tRNA(Gly), cytoplasmic + 27 tRNA(Lys), cytoplasmic + 14 tRNA(Phe), cytoplasmic + 21 tRNA(Pro), cytoplasmic + 20 tRNA(Ser), cytoplasmic + 23 tRNA(Thr), cytoplasmic + 19 tRNA(Asp), cytoplasmic + KLMA 10514 peptide + 17 s_1583 + 29 s_1591 in the cytoplasm. r_KLMA_10514_peptide_translation, no gene assigned.
- 791 ATP + 1582 H2O + 791 GTP + 39 Val-tRNA(Val) + 21 Ile-tRNA(Ile) + 23 Leu-tRNA(Leu) + 5 Trp-tRNA(Trp) + 4 Met-tRNA(Met) + 8 Cys-tRNA(Cys) + 7 His-tRNA(His) + 7 Tyr-tRNA(Tyr) + 19 Ala-tRNA(Ala) + 35 Asn-tRNA(Asn) + 11 Gln-tRNA(Gln) + 47 Gly-tRNA(Gly) + 28 Lys-tRNA(Lys) + 11 Phe-tRNA(Phe) + 8 Pro-tRNA(Pro) + 45 Ser-tRNA(Ser) + 31 Thr-tRNA(Thr) + 31 Asp-tRNA(Asp) + 6 s_0428 + 9 s_0748 -> 1582 H+ + 791 ADP + 1582 phosphate + 791 GDP + 39 tRNA(Val), cytoplasmic + 21 tRNA(Ile), cytoplasmic + 23 tRNA(Leu), cytoplasmic + 5 tRNA(Trp), cytoplasmic + 4 tRNA(Met), cytoplasmic + 8 tRNA(Cys), cytoplasmic + 7 tRNA(His), cytoplasmic + 7 tRNA(Tyr), cytoplasmic + 19 tRNA(Ala), cytoplasmic + 35 tRNA(Asn), cytoplasmic + 11 tRNA(Gln), cytoplasmic + 47 tRNA(Gly), cytoplasmic + 28 tRNA(Lys), cytoplasmic + 11 tRNA(Phe), cytoplasmic + 8 tRNA(Pro), cytoplasmic + 45 tRNA(Ser), cytoplasmic + 31 tRNA(Thr), cytoplasmic + 31 tRNA(Asp), cytoplasmic + KLMA 10516 peptide + 6 s_1583 + 9 s_1591 in the cytoplasm. r_KLMA_10516_peptide_translation, no gene assigned.
- 1115 ATP + 2230 H2O + 1115 GTP + 39 Val-tRNA(Val) + 21 Ile-tRNA(Ile) + 38 Leu-tRNA(Leu) + 15 Trp-tRNA(Trp) + 7 Met-tRNA(Met) + Cys-tRNA(Cys) + 13 His-tRNA(His) + 32 Tyr-tRNA(Tyr) + 30 Ala-tRNA(Ala) + 50 Asn-tRNA(Asn) + 17 Gln-tRNA(Gln) + 41 Gly-tRNA(Gly) + 24 Lys-tRNA(Lys) + 36 Phe-tRNA(Phe) + 27 Pro-tRNA(Pro) + 57 Ser-tRNA(Ser) + 39 Thr-tRNA(Thr) + 41 Asp-tRNA(Asp) + 12 s_0428 + 17 s_0748 -> 2230 H+ + 1115 ADP + 2230 phosphate + 1115 GDP + 39 tRNA(Val), cytoplasmic + 21 tRNA(Ile), cytoplasmic + 38 tRNA(Leu), cytoplasmic + 15 tRNA(Trp), cytoplasmic + 7 tRNA(Met), cytoplasmic + tRNA(Cys), cytoplasmic + 13 tRNA(His), cytoplasmic + 32 tRNA(Tyr), cytoplasmic + 30 tRNA(Ala), cytoplasmic + 50 tRNA(Asn), cytoplasmic + 17 tRNA(Gln), cytoplasmic + 41 tRNA(Gly), cytoplasmic + 24 tRNA(Lys), cytoplasmic + 36 tRNA(Phe), cytoplasmic + 27 tRNA(Pro), cytoplasmic + 57 tRNA(Ser), cytoplasmic + 39 tRNA(Thr), cytoplasmic + 41 tRNA(Asp), cytoplasmic + KLMA 10518 peptide + 12 s_1583 + 17 s_1591 in the cytoplasm. r_KLMA_10518_peptide_translation, no gene assigned.
- 1213 ATP + 2426 H2O + 1213 GTP + 57 Val-tRNA(Val) + 52 Ile-tRNA(Ile) + 60 Leu-tRNA(Leu) + 19 Trp-tRNA(Trp) + 15 Met-tRNA(Met) + 7 Cys-tRNA(Cys) + 13 His-tRNA(His) + 28 Tyr-tRNA(Tyr) + 50 Ala-tRNA(Ala) + 13 Asn-tRNA(Asn) + 18 Gln-tRNA(Gln) + 35 Gly-tRNA(Gly) + 26 Lys-tRNA(Lys) + 38 Phe-tRNA(Phe) + 20 Pro-tRNA(Pro) + 54 Ser-tRNA(Ser) + 40 Thr-tRNA(Thr) + 21 Asp-tRNA(Asp) + 23 s_0428 + 17 s_0748 -> 2426 H+ + 1213 ADP + 2426 phosphate + 1213 GDP + 57 tRNA(Val), cytoplasmic + 52 tRNA(Ile), cytoplasmic + 60 tRNA(Leu), cytoplasmic + 19 tRNA(Trp), cytoplasmic + 15 tRNA(Met), cytoplasmic + 7 tRNA(Cys), cytoplasmic + 13 tRNA(His), cytoplasmic + 28 tRNA(Tyr), cytoplasmic + 50 tRNA(Ala), cytoplasmic + 13 tRNA(Asn), cytoplasmic + 18 tRNA(Gln), cytoplasmic + 35 tRNA(Gly), cytoplasmic + 26 tRNA(Lys), cytoplasmic + 38 tRNA(Phe), cytoplasmic + 20 tRNA(Pro), cytoplasmic + 54 tRNA(Ser), cytoplasmic + 40 tRNA(Thr), cytoplasmic + 21 tRNA(Asp), cytoplasmic + KLMA 10519 peptide + 23 s_1583 + 17 s_1591 in the cytoplasm. r_KLMA_10519_peptide_translation, no gene assigned.
- 921 ATP + 1842 H2O + 921 GTP + 37 Val-tRNA(Val) + 20 Ile-tRNA(Ile) + 39 Leu-tRNA(Leu) + 6 Trp-tRNA(Trp) + 8 Met-tRNA(Met) + 9 Cys-tRNA(Cys) + 8 His-tRNA(His) + 21 Tyr-tRNA(Tyr) + 27 Ala-tRNA(Ala) + 23 Asn-tRNA(Asn) + 23 Gln-tRNA(Gln) + 27 Gly-tRNA(Gly) + 43 Lys-tRNA(Lys) + 18 Phe-tRNA(Phe) + 17 Pro-tRNA(Pro) + 26 Ser-tRNA(Ser) + 14 Thr-tRNA(Thr) + 23 Asp-tRNA(Asp) + 21 s_0428 + 50 s_0748 -> 1842 H+ + 921 ADP + 1842 phosphate + 921 GDP + 37 tRNA(Val), cytoplasmic + 20 tRNA(Ile), cytoplasmic + 39 tRNA(Leu), cytoplasmic + 6 tRNA(Trp), cytoplasmic + 8 tRNA(Met), cytoplasmic + 9 tRNA(Cys), cytoplasmic + 8 tRNA(His), cytoplasmic + 21 tRNA(Tyr), cytoplasmic + 27 tRNA(Ala), cytoplasmic + 23 tRNA(Asn), cytoplasmic + 23 tRNA(Gln), cytoplasmic + 27 tRNA(Gly), cytoplasmic + 43 tRNA(Lys), cytoplasmic + 18 tRNA(Phe), cytoplasmic + 17 tRNA(Pro), cytoplasmic + 26 tRNA(Ser), cytoplasmic + 14 tRNA(Thr), cytoplasmic + 23 tRNA(Asp), cytoplasmic + KLMA 10524 peptide + 21 s_1583 + 50 s_1591 in the cytoplasm. r_KLMA_10524_peptide_translation, no gene assigned.
- 731 ATP + 1462 H2O + 731 GTP + 19 Val-tRNA(Val) + 18 Ile-tRNA(Ile) + 44 Leu-tRNA(Leu) + 8 Met-tRNA(Met) + 2 Cys-tRNA(Cys) + 6 His-tRNA(His) + 8 Tyr-tRNA(Tyr) + 15 Ala-tRNA(Ala) + 24 Asn-tRNA(Asn) + 37 Gln-tRNA(Gln) + 13 Gly-tRNA(Gly) + 29 Lys-tRNA(Lys) + 19 Phe-tRNA(Phe) + 13 Pro-tRNA(Pro) + 21 Ser-tRNA(Ser) + 18 Thr-tRNA(Thr) + 29 Asp-tRNA(Asp) + 19 s_0428 + 23 s_0748 -> 1462 H+ + 731 ADP + 1462 phosphate + 731 GDP + 19 tRNA(Val), cytoplasmic + 18 tRNA(Ile), cytoplasmic + 44 tRNA(Leu), cytoplasmic + 8 tRNA(Met), cytoplasmic + 2 tRNA(Cys), cytoplasmic + 6 tRNA(His), cytoplasmic + 8 tRNA(Tyr), cytoplasmic + 15 tRNA(Ala), cytoplasmic + 24 tRNA(Asn), cytoplasmic + 37 tRNA(Gln), cytoplasmic + 13 tRNA(Gly), cytoplasmic + 29 tRNA(Lys), cytoplasmic + 19 tRNA(Phe), cytoplasmic + 13 tRNA(Pro), cytoplasmic + 21 tRNA(Ser), cytoplasmic + 18 tRNA(Thr), cytoplasmic + 29 tRNA(Asp), cytoplasmic + KLMA 10527 peptide + 19 s_1583 + 23 s_1591 in the cytoplasm. r_KLMA_10527_peptide_translation, no gene assigned.
- 1185 ATP + 2370 H2O + 1185 GTP + 55 Val-tRNA(Val) + 57 Ile-tRNA(Ile) + 62 Leu-tRNA(Leu) + 14 Trp-tRNA(Trp) + 17 Met-tRNA(Met) + 12 Cys-tRNA(Cys) + 11 His-tRNA(His) + 17 Tyr-tRNA(Tyr) + 36 Ala-tRNA(Ala) + 17 Asn-tRNA(Asn) + 10 Gln-tRNA(Gln) + 52 Gly-tRNA(Gly) + 27 Lys-tRNA(Lys) + 38 Phe-tRNA(Phe) + 20 Pro-tRNA(Pro) + 53 Ser-tRNA(Ser) + 24 Thr-tRNA(Thr) + 23 Asp-tRNA(Asp) + 25 s_0428 + 22 s_0748 -> 2370 H+ + 1185 ADP + 2370 phosphate + 1185 GDP + 55 tRNA(Val), cytoplasmic + 57 tRNA(Ile), cytoplasmic + 62 tRNA(Leu), cytoplasmic + 14 tRNA(Trp), cytoplasmic + 17 tRNA(Met), cytoplasmic + 12 tRNA(Cys), cytoplasmic + 11 tRNA(His), cytoplasmic + 17 tRNA(Tyr), cytoplasmic + 36 tRNA(Ala), cytoplasmic + 17 tRNA(Asn), cytoplasmic + 10 tRNA(Gln), cytoplasmic + 52 tRNA(Gly), cytoplasmic + 27 tRNA(Lys), cytoplasmic + 38 tRNA(Phe), cytoplasmic + 20 tRNA(Pro), cytoplasmic + 53 tRNA(Ser), cytoplasmic + 24 tRNA(Thr), cytoplasmic + 23 tRNA(Asp), cytoplasmic + KLMA 10532 peptide + 25 s_1583 + 22 s_1591 in the cytoplasm. r_KLMA_10532_peptide_translation, no gene assigned.
- 1175 ATP + 2350 H2O + 1175 GTP + 31 Val-tRNA(Val) + 29 Ile-tRNA(Ile) + 45 Leu-tRNA(Leu) + 9 Trp-tRNA(Trp) + 8 Met-tRNA(Met) + 4 Cys-tRNA(Cys) + 23 His-tRNA(His) + 22 Tyr-tRNA(Tyr) + 26 Ala-tRNA(Ala) + 35 Asn-tRNA(Asn) + 30 Gln-tRNA(Gln) + 28 Gly-tRNA(Gly) + 34 Lys-tRNA(Lys) + 33 Phe-tRNA(Phe) + 31 Pro-tRNA(Pro) + 49 Ser-tRNA(Ser) + 30 Thr-tRNA(Thr) + 48 Asp-tRNA(Asp) + 33 s_0428 + 39 s_0748 -> 2350 H+ + 1175 ADP + 2350 phosphate + 1175 GDP + 31 tRNA(Val), cytoplasmic + 29 tRNA(Ile), cytoplasmic + 45 tRNA(Leu), cytoplasmic + 9 tRNA(Trp), cytoplasmic + 8 tRNA(Met), cytoplasmic + 4 tRNA(Cys), cytoplasmic + 23 tRNA(His), cytoplasmic + 22 tRNA(Tyr), cytoplasmic + 26 tRNA(Ala), cytoplasmic + 35 tRNA(Asn), cytoplasmic + 30 tRNA(Gln), cytoplasmic + 28 tRNA(Gly), cytoplasmic + 34 tRNA(Lys), cytoplasmic + 33 tRNA(Phe), cytoplasmic + 31 tRNA(Pro), cytoplasmic + 49 tRNA(Ser), cytoplasmic + 30 tRNA(Thr), cytoplasmic + 48 tRNA(Asp), cytoplasmic + KLMA 10537 peptide + 33 s_1583 + 39 s_1591 in the cytoplasm. r_KLMA_10537_peptide_translation, no gene assigned.
- 835 ATP + 1670 H2O + 835 GTP + 42 Val-tRNA(Val) + 22 Ile-tRNA(Ile) + 41 Leu-tRNA(Leu) + 2 Trp-tRNA(Trp) + 3 Met-tRNA(Met) + Cys-tRNA(Cys) + 8 His-tRNA(His) + 6 Tyr-tRNA(Tyr) + 43 Ala-tRNA(Ala) + 19 Asn-tRNA(Asn) + 9 Gln-tRNA(Gln) + 37 Gly-tRNA(Gly) + 40 Lys-tRNA(Lys) + 20 Phe-tRNA(Phe) + 17 Pro-tRNA(Pro) + 23 Ser-tRNA(Ser) + 21 Thr-tRNA(Thr) + 30 Asp-tRNA(Asp) + 10 s_0428 + 23 s_0748 -> 1670 H+ + 835 ADP + 1670 phosphate + 835 GDP + 42 tRNA(Val), cytoplasmic + 22 tRNA(Ile), cytoplasmic + 41 tRNA(Leu), cytoplasmic + 2 tRNA(Trp), cytoplasmic + 3 tRNA(Met), cytoplasmic + tRNA(Cys), cytoplasmic + 8 tRNA(His), cytoplasmic + 6 tRNA(Tyr), cytoplasmic + 43 tRNA(Ala), cytoplasmic + 19 tRNA(Asn), cytoplasmic + 9 tRNA(Gln), cytoplasmic + 37 tRNA(Gly), cytoplasmic + 40 tRNA(Lys), cytoplasmic + 20 tRNA(Phe), cytoplasmic + 17 tRNA(Pro), cytoplasmic + 23 tRNA(Ser), cytoplasmic + 21 tRNA(Thr), cytoplasmic + 30 tRNA(Asp), cytoplasmic + KLMA 10540 peptide + 10 s_1583 + 23 s_1591 in the cytoplasm. r_KLMA_10540_peptide_translation, no gene assigned.
- 1115 ATP + 2230 H2O + 1115 GTP + 47 Val-tRNA(Val) + 46 Ile-tRNA(Ile) + 50 Leu-tRNA(Leu) + 12 Trp-tRNA(Trp) + 19 Met-tRNA(Met) + 10 Cys-tRNA(Cys) + 8 His-tRNA(His) + 18 Tyr-tRNA(Tyr) + 39 Ala-tRNA(Ala) + 22 Asn-tRNA(Asn) + 17 Gln-tRNA(Gln) + 47 Gly-tRNA(Gly) + 31 Lys-tRNA(Lys) + 38 Phe-tRNA(Phe) + 23 Pro-tRNA(Pro) + 47 Ser-tRNA(Ser) + 27 Thr-tRNA(Thr) + 18 Asp-tRNA(Asp) + 14 s_0428 + 24 s_0748 -> 2230 H+ + 1115 ADP + 2230 phosphate + 1115 GDP + 47 tRNA(Val), cytoplasmic + 46 tRNA(Ile), cytoplasmic + 50 tRNA(Leu), cytoplasmic + 12 tRNA(Trp), cytoplasmic + 19 tRNA(Met), cytoplasmic + 10 tRNA(Cys), cytoplasmic + 8 tRNA(His), cytoplasmic + 18 tRNA(Tyr), cytoplasmic + 39 tRNA(Ala), cytoplasmic + 22 tRNA(Asn), cytoplasmic + 17 tRNA(Gln), cytoplasmic + 47 tRNA(Gly), cytoplasmic + 31 tRNA(Lys), cytoplasmic + 38 tRNA(Phe), cytoplasmic + 23 tRNA(Pro), cytoplasmic + 47 tRNA(Ser), cytoplasmic + 27 tRNA(Thr), cytoplasmic + 18 tRNA(Asp), cytoplasmic + KLMA 10545 peptide + 14 s_1583 + 24 s_1591 in the cytoplasm. r_KLMA_10545_peptide_translation, no gene assigned.
- 1145 ATP + 2290 H2O + 1145 GTP + 37 Val-tRNA(Val) + 51 Ile-tRNA(Ile) + 44 Leu-tRNA(Leu) + 12 Trp-tRNA(Trp) + 22 Met-tRNA(Met) + 9 Cys-tRNA(Cys) + 9 His-tRNA(His) + 20 Tyr-tRNA(Tyr) + 42 Ala-tRNA(Ala) + 28 Asn-tRNA(Asn) + 19 Gln-tRNA(Gln) + 51 Gly-tRNA(Gly) + 29 Lys-tRNA(Lys) + 36 Phe-tRNA(Phe) + 25 Pro-tRNA(Pro) + 48 Ser-tRNA(Ser) + 31 Thr-tRNA(Thr) + 20 Asp-tRNA(Asp) + 20 s_0428 + 19 s_0748 -> 2290 H+ + 1145 ADP + 2290 phosphate + 1145 GDP + 37 tRNA(Val), cytoplasmic + 51 tRNA(Ile), cytoplasmic + 44 tRNA(Leu), cytoplasmic + 12 tRNA(Trp), cytoplasmic + 22 tRNA(Met), cytoplasmic + 9 tRNA(Cys), cytoplasmic + 9 tRNA(His), cytoplasmic + 20 tRNA(Tyr), cytoplasmic + 42 tRNA(Ala), cytoplasmic + 28 tRNA(Asn), cytoplasmic + 19 tRNA(Gln), cytoplasmic + 51 tRNA(Gly), cytoplasmic + 29 tRNA(Lys), cytoplasmic + 36 tRNA(Phe), cytoplasmic + 25 tRNA(Pro), cytoplasmic + 48 tRNA(Ser), cytoplasmic + 31 tRNA(Thr), cytoplasmic + 20 tRNA(Asp), cytoplasmic + KLMA 10546 peptide + 20 s_1583 + 19 s_1591 in the cytoplasm. r_KLMA_10546_peptide_translation, no gene assigned.
- 1127 ATP + 2254 H2O + 1127 GTP + 36 Val-tRNA(Val) + 50 Ile-tRNA(Ile) + 45 Leu-tRNA(Leu) + 12 Trp-tRNA(Trp) + 24 Met-tRNA(Met) + 11 Cys-tRNA(Cys) + 5 His-tRNA(His) + 19 Tyr-tRNA(Tyr) + 41 Ala-tRNA(Ala) + 29 Asn-tRNA(Asn) + 20 Gln-tRNA(Gln) + 51 Gly-tRNA(Gly) + 26 Lys-tRNA(Lys) + 36 Phe-tRNA(Phe) + 22 Pro-tRNA(Pro) + 49 Ser-tRNA(Ser) + 27 Thr-tRNA(Thr) + 22 Asp-tRNA(Asp) + 18 s_0428 + 20 s_0748 -> 2254 H+ + 1127 ADP + 2254 phosphate + 1127 GDP + 36 tRNA(Val), cytoplasmic + 50 tRNA(Ile), cytoplasmic + 45 tRNA(Leu), cytoplasmic + 12 tRNA(Trp), cytoplasmic + 24 tRNA(Met), cytoplasmic + 11 tRNA(Cys), cytoplasmic + 5 tRNA(His), cytoplasmic + 19 tRNA(Tyr), cytoplasmic + 41 tRNA(Ala), cytoplasmic + 29 tRNA(Asn), cytoplasmic + 20 tRNA(Gln), cytoplasmic + 51 tRNA(Gly), cytoplasmic + 26 tRNA(Lys), cytoplasmic + 36 tRNA(Phe), cytoplasmic + 22 tRNA(Pro), cytoplasmic + 49 tRNA(Ser), cytoplasmic + 27 tRNA(Thr), cytoplasmic + 22 tRNA(Asp), cytoplasmic + KLMA 10547 peptide + 18 s_1583 + 20 s_1591 in the cytoplasm. r_KLMA_10547_peptide_translation, no gene assigned.
- 1281 ATP + 2562 H2O + 1281 GTP + 39 Val-tRNA(Val) + 42 Ile-tRNA(Ile) + 56 Leu-tRNA(Leu) + 14 Trp-tRNA(Trp) + 14 Met-tRNA(Met) + 3 Cys-tRNA(Cys) + 19 His-tRNA(His) + 22 Tyr-tRNA(Tyr) + 26 Ala-tRNA(Ala) + 33 Asn-tRNA(Asn) + 19 Gln-tRNA(Gln) + 30 Gly-tRNA(Gly) + 37 Lys-tRNA(Lys) + 32 Phe-tRNA(Phe) + 43 Pro-tRNA(Pro) + 57 Ser-tRNA(Ser) + 46 Thr-tRNA(Thr) + 57 Asp-tRNA(Asp) + 22 s_0428 + 29 s_0748 -> 2562 H+ + 1281 ADP + 2562 phosphate + 1281 GDP + 39 tRNA(Val), cytoplasmic + 42 tRNA(Ile), cytoplasmic + 56 tRNA(Leu), cytoplasmic + 14 tRNA(Trp), cytoplasmic + 14 tRNA(Met), cytoplasmic + 3 tRNA(Cys), cytoplasmic + 19 tRNA(His), cytoplasmic + 22 tRNA(Tyr), cytoplasmic + 26 tRNA(Ala), cytoplasmic + 33 tRNA(Asn), cytoplasmic + 19 tRNA(Gln), cytoplasmic + 30 tRNA(Gly), cytoplasmic + 37 tRNA(Lys), cytoplasmic + 32 tRNA(Phe), cytoplasmic + 43 tRNA(Pro), cytoplasmic + 57 tRNA(Ser), cytoplasmic + 46 tRNA(Thr), cytoplasmic + 57 tRNA(Asp), cytoplasmic + KLMA 10559 peptide + 22 s_1583 + 29 s_1591 in the cytoplasm. r_KLMA_10559_peptide_translation, no gene assigned.
- 889 ATP + 1778 H2O + 889 GTP + 31 Val-tRNA(Val) + 20 Ile-tRNA(Ile) + 51 Leu-tRNA(Leu) + 8 Trp-tRNA(Trp) + 11 Met-tRNA(Met) + 10 Cys-tRNA(Cys) + 9 His-tRNA(His) + 12 Tyr-tRNA(Tyr) + 8 Ala-tRNA(Ala) + 22 Asn-tRNA(Asn) + 21 Gln-tRNA(Gln) + 27 Gly-tRNA(Gly) + 32 Lys-tRNA(Lys) + 20 Phe-tRNA(Phe) + 22 Pro-tRNA(Pro) + 24 Ser-tRNA(Ser) + 33 Thr-tRNA(Thr) + 26 Asp-tRNA(Asp) + 24 s_0428 + 33 s_0748 -> 1778 H+ + 889 ADP + 1778 phosphate + 889 GDP + 31 tRNA(Val), cytoplasmic + 20 tRNA(Ile), cytoplasmic + 51 tRNA(Leu), cytoplasmic + 8 tRNA(Trp), cytoplasmic + 11 tRNA(Met), cytoplasmic + 10 tRNA(Cys), cytoplasmic + 9 tRNA(His), cytoplasmic + 12 tRNA(Tyr), cytoplasmic + 8 tRNA(Ala), cytoplasmic + 22 tRNA(Asn), cytoplasmic + 21 tRNA(Gln), cytoplasmic + 27 tRNA(Gly), cytoplasmic + 32 tRNA(Lys), cytoplasmic + 20 tRNA(Phe), cytoplasmic + 22 tRNA(Pro), cytoplasmic + 24 tRNA(Ser), cytoplasmic + 33 tRNA(Thr), cytoplasmic + 26 tRNA(Asp), cytoplasmic + KLMA 10564 peptide + 24 s_1583 + 33 s_1591 in the cytoplasm. r_KLMA_10564_peptide_translation, no gene assigned.
- 617 ATP + 1234 H2O + 617 GTP + 17 Val-tRNA(Val) + 21 Ile-tRNA(Ile) + 27 Leu-tRNA(Leu) + 3 Trp-tRNA(Trp) + 9 Met-tRNA(Met) + 4 Cys-tRNA(Cys) + 9 His-tRNA(His) + 11 Tyr-tRNA(Tyr) + 15 Ala-tRNA(Ala) + 23 Asn-tRNA(Asn) + 12 Gln-tRNA(Gln) + 22 Gly-tRNA(Gly) + 23 Lys-tRNA(Lys) + 17 Phe-tRNA(Phe) + 9 Pro-tRNA(Pro) + 21 Ser-tRNA(Ser) + 20 Thr-tRNA(Thr) + 15 Asp-tRNA(Asp) + 10 s_0428 + 20 s_0748 -> 1234 H+ + 617 ADP + 1234 phosphate + 617 GDP + 17 tRNA(Val), cytoplasmic + 21 tRNA(Ile), cytoplasmic + 27 tRNA(Leu), cytoplasmic + 3 tRNA(Trp), cytoplasmic + 9 tRNA(Met), cytoplasmic + 4 tRNA(Cys), cytoplasmic + 9 tRNA(His), cytoplasmic + 11 tRNA(Tyr), cytoplasmic + 15 tRNA(Ala), cytoplasmic + 23 tRNA(Asn), cytoplasmic + 12 tRNA(Gln), cytoplasmic + 22 tRNA(Gly), cytoplasmic + 23 tRNA(Lys), cytoplasmic + 17 tRNA(Phe), cytoplasmic + 9 tRNA(Pro), cytoplasmic + 21 tRNA(Ser), cytoplasmic + 20 tRNA(Thr), cytoplasmic + 15 tRNA(Asp), cytoplasmic + KLMA 10581 peptide + 10 s_1583 + 20 s_1591 in the cytoplasm. r_KLMA_10581_peptide_translation, no gene assigned.
- 453 ATP + 906 H2O + 453 GTP + 16 Val-tRNA(Val) + 20 Ile-tRNA(Ile) + 21 Leu-tRNA(Leu) + 4 Met-tRNA(Met) + Cys-tRNA(Cys) + His-tRNA(His) + 8 Tyr-tRNA(Tyr) + 20 Ala-tRNA(Ala) + 11 Asn-tRNA(Asn) + 6 Gln-tRNA(Gln) + 18 Gly-tRNA(Gly) + 16 Lys-tRNA(Lys) + 12 Phe-tRNA(Phe) + 6 Pro-tRNA(Pro) + 14 Ser-tRNA(Ser) + 10 Thr-tRNA(Thr) + 11 Asp-tRNA(Asp) + 12 s_0428 + 19 s_0748 -> 906 H+ + 453 ADP + 906 phosphate + 453 GDP + 16 tRNA(Val), cytoplasmic + 20 tRNA(Ile), cytoplasmic + 21 tRNA(Leu), cytoplasmic + 4 tRNA(Met), cytoplasmic + tRNA(Cys), cytoplasmic + tRNA(His), cytoplasmic + 8 tRNA(Tyr), cytoplasmic + 20 tRNA(Ala), cytoplasmic + 11 tRNA(Asn), cytoplasmic + 6 tRNA(Gln), cytoplasmic + 18 tRNA(Gly), cytoplasmic + 16 tRNA(Lys), cytoplasmic + 12 tRNA(Phe), cytoplasmic + 6 tRNA(Pro), cytoplasmic + 14 tRNA(Ser), cytoplasmic + 10 tRNA(Thr), cytoplasmic + 11 tRNA(Asp), cytoplasmic + KLMA 10587 peptide + 12 s_1583 + 19 s_1591 in the cytoplasm. r_KLMA_10587_peptide_translation, no gene assigned.
- 811 ATP + 1622 H2O + 811 GTP + 29 Val-tRNA(Val) + 19 Ile-tRNA(Ile) + 32 Leu-tRNA(Leu) + 3 Trp-tRNA(Trp) + 5 Met-tRNA(Met) + Cys-tRNA(Cys) + 8 His-tRNA(His) + 19 Tyr-tRNA(Tyr) + 41 Ala-tRNA(Ala) + 17 Asn-tRNA(Asn) + 13 Gln-tRNA(Gln) + 36 Gly-tRNA(Gly) + 23 Lys-tRNA(Lys) + 19 Phe-tRNA(Phe) + 21 Pro-tRNA(Pro) + 26 Ser-tRNA(Ser) + 18 Thr-tRNA(Thr) + 21 Asp-tRNA(Asp) + 22 s_0428 + 32 s_0748 -> 1622 H+ + 811 ADP + 1622 phosphate + 811 GDP + 29 tRNA(Val), cytoplasmic + 19 tRNA(Ile), cytoplasmic + 32 tRNA(Leu), cytoplasmic + 3 tRNA(Trp), cytoplasmic + 5 tRNA(Met), cytoplasmic + tRNA(Cys), cytoplasmic + 8 tRNA(His), cytoplasmic + 19 tRNA(Tyr), cytoplasmic + 41 tRNA(Ala), cytoplasmic + 17 tRNA(Asn), cytoplasmic + 13 tRNA(Gln), cytoplasmic + 36 tRNA(Gly), cytoplasmic + 23 tRNA(Lys), cytoplasmic + 19 tRNA(Phe), cytoplasmic + 21 tRNA(Pro), cytoplasmic + 26 tRNA(Ser), cytoplasmic + 18 tRNA(Thr), cytoplasmic + 21 tRNA(Asp), cytoplasmic + KLMA 10592 peptide + 22 s_1583 + 32 s_1591 in the cytoplasm. r_KLMA_10592_peptide_translation, no gene assigned.
- 467 ATP + 934 H2O + 467 GTP + 11 Val-tRNA(Val) + 28 Ile-tRNA(Ile) + 33 Leu-tRNA(Leu) + 9 Trp-tRNA(Trp) + 8 Met-tRNA(Met) + 2 Cys-tRNA(Cys) + 4 His-tRNA(His) + 12 Tyr-tRNA(Tyr) + 13 Ala-tRNA(Ala) + 8 Asn-tRNA(Asn) + 8 Gln-tRNA(Gln) + 15 Gly-tRNA(Gly) + 9 Lys-tRNA(Lys) + 18 Phe-tRNA(Phe) + 9 Pro-tRNA(Pro) + 8 Ser-tRNA(Ser) + 11 Thr-tRNA(Thr) + 9 Asp-tRNA(Asp) + 11 s_0428 + 7 s_0748 -> 934 H+ + 467 ADP + 934 phosphate + 467 GDP + 11 tRNA(Val), cytoplasmic + 28 tRNA(Ile), cytoplasmic + 33 tRNA(Leu), cytoplasmic + 9 tRNA(Trp), cytoplasmic + 8 tRNA(Met), cytoplasmic + 2 tRNA(Cys), cytoplasmic + 4 tRNA(His), cytoplasmic + 12 tRNA(Tyr), cytoplasmic + 13 tRNA(Ala), cytoplasmic + 8 tRNA(Asn), cytoplasmic + 8 tRNA(Gln), cytoplasmic + 15 tRNA(Gly), cytoplasmic + 9 tRNA(Lys), cytoplasmic + 18 tRNA(Phe), cytoplasmic + 9 tRNA(Pro), cytoplasmic + 8 tRNA(Ser), cytoplasmic + 11 tRNA(Thr), cytoplasmic + 9 tRNA(Asp), cytoplasmic + KLMA 10598 peptide + 11 s_1583 + 7 s_1591 in the cytoplasm. r_KLMA_10598_peptide_translation, no gene assigned.
- 1127 ATP + 2254 H2O + 1127 GTP + 33 Val-tRNA(Val) + 40 Ile-tRNA(Ile) + 57 Leu-tRNA(Leu) + 4 Trp-tRNA(Trp) + 15 Met-tRNA(Met) + 10 Cys-tRNA(Cys) + 11 His-tRNA(His) + 24 Tyr-tRNA(Tyr) + 34 Ala-tRNA(Ala) + 15 Asn-tRNA(Asn) + 14 Gln-tRNA(Gln) + 41 Gly-tRNA(Gly) + 38 Lys-tRNA(Lys) + 29 Phe-tRNA(Phe) + 30 Pro-tRNA(Pro) + 38 Ser-tRNA(Ser) + 31 Thr-tRNA(Thr) + 33 Asp-tRNA(Asp) + 35 s_0428 + 31 s_0748 -> 2254 H+ + 1127 ADP + 2254 phosphate + 1127 GDP + 33 tRNA(Val), cytoplasmic + 40 tRNA(Ile), cytoplasmic + 57 tRNA(Leu), cytoplasmic + 4 tRNA(Trp), cytoplasmic + 15 tRNA(Met), cytoplasmic + 10 tRNA(Cys), cytoplasmic + 11 tRNA(His), cytoplasmic + 24 tRNA(Tyr), cytoplasmic + 34 tRNA(Ala), cytoplasmic + 15 tRNA(Asn), cytoplasmic + 14 tRNA(Gln), cytoplasmic + 41 tRNA(Gly), cytoplasmic + 38 tRNA(Lys), cytoplasmic + 29 tRNA(Phe), cytoplasmic + 30 tRNA(Pro), cytoplasmic + 38 tRNA(Ser), cytoplasmic + 31 tRNA(Thr), cytoplasmic + 33 tRNA(Asp), cytoplasmic + KLMA 10599 peptide + 35 s_1583 + 31 s_1591 in the cytoplasm. r_KLMA_10599_peptide_translation, no gene assigned.
- 1187 ATP + 2374 H2O + 1187 GTP + 43 Val-tRNA(Val) + 38 Ile-tRNA(Ile) + 56 Leu-tRNA(Leu) + 4 Trp-tRNA(Trp) + 13 Met-tRNA(Met) + 11 Cys-tRNA(Cys) + 9 His-tRNA(His) + 14 Tyr-tRNA(Tyr) + 48 Ala-tRNA(Ala) + 25 Asn-tRNA(Asn) + 14 Gln-tRNA(Gln) + 42 Gly-tRNA(Gly) + 51 Lys-tRNA(Lys) + 19 Phe-tRNA(Phe) + 28 Pro-tRNA(Pro) + 50 Ser-tRNA(Ser) + 26 Thr-tRNA(Thr) + 37 Asp-tRNA(Asp) + 25 s_0428 + 40 s_0748 -> 2374 H+ + 1187 ADP + 2374 phosphate + 1187 GDP + 43 tRNA(Val), cytoplasmic + 38 tRNA(Ile), cytoplasmic + 56 tRNA(Leu), cytoplasmic + 4 tRNA(Trp), cytoplasmic + 13 tRNA(Met), cytoplasmic + 11 tRNA(Cys), cytoplasmic + 9 tRNA(His), cytoplasmic + 14 tRNA(Tyr), cytoplasmic + 48 tRNA(Ala), cytoplasmic + 25 tRNA(Asn), cytoplasmic + 14 tRNA(Gln), cytoplasmic + 42 tRNA(Gly), cytoplasmic + 51 tRNA(Lys), cytoplasmic + 19 tRNA(Phe), cytoplasmic + 28 tRNA(Pro), cytoplasmic + 50 tRNA(Ser), cytoplasmic + 26 tRNA(Thr), cytoplasmic + 37 tRNA(Asp), cytoplasmic + KLMA 10621 peptide + 25 s_1583 + 40 s_1591 in the cytoplasm. r_KLMA_10621_peptide_translation, no gene assigned.
- 925 ATP + 1850 H2O + 925 GTP + 29 Val-tRNA(Val) + 29 Ile-tRNA(Ile) + 34 Leu-tRNA(Leu) + 5 Trp-tRNA(Trp) + 12 Met-tRNA(Met) + 9 Cys-tRNA(Cys) + 16 His-tRNA(His) + 15 Tyr-tRNA(Tyr) + 15 Ala-tRNA(Ala) + 23 Asn-tRNA(Asn) + 18 Gln-tRNA(Gln) + 20 Gly-tRNA(Gly) + 41 Lys-tRNA(Lys) + 27 Phe-tRNA(Phe) + 22 Pro-tRNA(Pro) + 36 Ser-tRNA(Ser) + 25 Thr-tRNA(Thr) + 32 Asp-tRNA(Asp) + 24 s_0428 + 30 s_0748 -> 1850 H+ + 925 ADP + 1850 phosphate + 925 GDP + 29 tRNA(Val), cytoplasmic + 29 tRNA(Ile), cytoplasmic + 34 tRNA(Leu), cytoplasmic + 5 tRNA(Trp), cytoplasmic + 12 tRNA(Met), cytoplasmic + 9 tRNA(Cys), cytoplasmic + 16 tRNA(His), cytoplasmic + 15 tRNA(Tyr), cytoplasmic + 15 tRNA(Ala), cytoplasmic + 23 tRNA(Asn), cytoplasmic + 18 tRNA(Gln), cytoplasmic + 20 tRNA(Gly), cytoplasmic + 41 tRNA(Lys), cytoplasmic + 27 tRNA(Phe), cytoplasmic + 22 tRNA(Pro), cytoplasmic + 36 tRNA(Ser), cytoplasmic + 25 tRNA(Thr), cytoplasmic + 32 tRNA(Asp), cytoplasmic + KLMA 10626 peptide + 24 s_1583 + 30 s_1591 in the cytoplasm. r_KLMA_10626_peptide_translation, no gene assigned.
- 725 ATP + 1450 H2O + 725 GTP + 25 Val-tRNA(Val) + 27 Ile-tRNA(Ile) + 32 Leu-tRNA(Leu) + 3 Trp-tRNA(Trp) + 7 Met-tRNA(Met) + 7 Cys-tRNA(Cys) + 13 His-tRNA(His) + 11 Tyr-tRNA(Tyr) + 35 Ala-tRNA(Ala) + 13 Asn-tRNA(Asn) + 10 Gln-tRNA(Gln) + 19 Gly-tRNA(Gly) + 30 Lys-tRNA(Lys) + 15 Phe-tRNA(Phe) + 24 Pro-tRNA(Pro) + 22 Ser-tRNA(Ser) + 22 Thr-tRNA(Thr) + 16 Asp-tRNA(Asp) + 6 s_0428 + 25 s_0748 -> 1450 H+ + 725 ADP + 1450 phosphate + 725 GDP + 25 tRNA(Val), cytoplasmic + 27 tRNA(Ile), cytoplasmic + 32 tRNA(Leu), cytoplasmic + 3 tRNA(Trp), cytoplasmic + 7 tRNA(Met), cytoplasmic + 7 tRNA(Cys), cytoplasmic + 13 tRNA(His), cytoplasmic + 11 tRNA(Tyr), cytoplasmic + 35 tRNA(Ala), cytoplasmic + 13 tRNA(Asn), cytoplasmic + 10 tRNA(Gln), cytoplasmic + 19 tRNA(Gly), cytoplasmic + 30 tRNA(Lys), cytoplasmic + 15 tRNA(Phe), cytoplasmic + 24 tRNA(Pro), cytoplasmic + 22 tRNA(Ser), cytoplasmic + 22 tRNA(Thr), cytoplasmic + 16 tRNA(Asp), cytoplasmic + KLMA 10633 peptide + 6 s_1583 + 25 s_1591 in the cytoplasm. r_KLMA_10633_peptide_translation, no gene assigned.
- 1105 ATP + 2210 H2O + 1105 GTP + 39 Val-tRNA(Val) + 48 Ile-tRNA(Ile) + 56 Leu-tRNA(Leu) + 10 Trp-tRNA(Trp) + 19 Met-tRNA(Met) + 10 Cys-tRNA(Cys) + 14 His-tRNA(His) + 17 Tyr-tRNA(Tyr) + 40 Ala-tRNA(Ala) + 23 Asn-tRNA(Asn) + 12 Gln-tRNA(Gln) + 35 Gly-tRNA(Gly) + 35 Lys-tRNA(Lys) + 40 Phe-tRNA(Phe) + 17 Pro-tRNA(Pro) + 42 Ser-tRNA(Ser) + 29 Thr-tRNA(Thr) + 25 Asp-tRNA(Asp) + 18 s_0428 + 23 s_0748 -> 2210 H+ + 1105 ADP + 2210 phosphate + 1105 GDP + 39 tRNA(Val), cytoplasmic + 48 tRNA(Ile), cytoplasmic + 56 tRNA(Leu), cytoplasmic + 10 tRNA(Trp), cytoplasmic + 19 tRNA(Met), cytoplasmic + 10 tRNA(Cys), cytoplasmic + 14 tRNA(His), cytoplasmic + 17 tRNA(Tyr), cytoplasmic + 40 tRNA(Ala), cytoplasmic + 23 tRNA(Asn), cytoplasmic + 12 tRNA(Gln), cytoplasmic + 35 tRNA(Gly), cytoplasmic + 35 tRNA(Lys), cytoplasmic + 40 tRNA(Phe), cytoplasmic + 17 tRNA(Pro), cytoplasmic + 42 tRNA(Ser), cytoplasmic + 29 tRNA(Thr), cytoplasmic + 25 tRNA(Asp), cytoplasmic + KLMA 10635 peptide + 18 s_1583 + 23 s_1591 in the cytoplasm. r_KLMA_10635_peptide_translation, no gene assigned.
- 787 ATP + 1574 H2O + 787 GTP + 29 Val-tRNA(Val) + 22 Ile-tRNA(Ile) + 33 Leu-tRNA(Leu) + 6 Trp-tRNA(Trp) + 10 Met-tRNA(Met) + 9 Cys-tRNA(Cys) + 10 His-tRNA(His) + 13 Tyr-tRNA(Tyr) + 27 Ala-tRNA(Ala) + 13 Asn-tRNA(Asn) + 13 Gln-tRNA(Gln) + 29 Gly-tRNA(Gly) + 18 Lys-tRNA(Lys) + 25 Phe-tRNA(Phe) + 16 Pro-tRNA(Pro) + 31 Ser-tRNA(Ser) + 21 Thr-tRNA(Thr) + 25 Asp-tRNA(Asp) + 20 s_0428 + 23 s_0748 -> 1574 H+ + 787 ADP + 1574 phosphate + 787 GDP + 29 tRNA(Val), cytoplasmic + 22 tRNA(Ile), cytoplasmic + 33 tRNA(Leu), cytoplasmic + 6 tRNA(Trp), cytoplasmic + 10 tRNA(Met), cytoplasmic + 9 tRNA(Cys), cytoplasmic + 10 tRNA(His), cytoplasmic + 13 tRNA(Tyr), cytoplasmic + 27 tRNA(Ala), cytoplasmic + 13 tRNA(Asn), cytoplasmic + 13 tRNA(Gln), cytoplasmic + 29 tRNA(Gly), cytoplasmic + 18 tRNA(Lys), cytoplasmic + 25 tRNA(Phe), cytoplasmic + 16 tRNA(Pro), cytoplasmic + 31 tRNA(Ser), cytoplasmic + 21 tRNA(Thr), cytoplasmic + 25 tRNA(Asp), cytoplasmic + KLMA 10640 peptide + 20 s_1583 + 23 s_1591 in the cytoplasm. r_KLMA_10640_peptide_translation, no gene assigned.
- 1125 ATP + 2250 H2O + 1125 GTP + 41 Val-tRNA(Val) + 39 Ile-tRNA(Ile) + 49 Leu-tRNA(Leu) + 4 Trp-tRNA(Trp) + 13 Met-tRNA(Met) + 8 Cys-tRNA(Cys) + 13 His-tRNA(His) + 17 Tyr-tRNA(Tyr) + 32 Ala-tRNA(Ala) + 29 Asn-tRNA(Asn) + 18 Gln-tRNA(Gln) + 46 Gly-tRNA(Gly) + 47 Lys-tRNA(Lys) + 21 Phe-tRNA(Phe) + 19 Pro-tRNA(Pro) + 43 Ser-tRNA(Ser) + 35 Thr-tRNA(Thr) + 38 Asp-tRNA(Asp) + 18 s_0428 + 32 s_0748 -> 2250 H+ + 1125 ADP + 2250 phosphate + 1125 GDP + 41 tRNA(Val), cytoplasmic + 39 tRNA(Ile), cytoplasmic + 49 tRNA(Leu), cytoplasmic + 4 tRNA(Trp), cytoplasmic + 13 tRNA(Met), cytoplasmic + 8 tRNA(Cys), cytoplasmic + 13 tRNA(His), cytoplasmic + 17 tRNA(Tyr), cytoplasmic + 32 tRNA(Ala), cytoplasmic + 29 tRNA(Asn), cytoplasmic + 18 tRNA(Gln), cytoplasmic + 46 tRNA(Gly), cytoplasmic + 47 tRNA(Lys), cytoplasmic + 21 tRNA(Phe), cytoplasmic + 19 tRNA(Pro), cytoplasmic + 43 tRNA(Ser), cytoplasmic + 35 tRNA(Thr), cytoplasmic + 38 tRNA(Asp), cytoplasmic + KLMA 10649 peptide + 18 s_1583 + 32 s_1591 in the cytoplasm. r_KLMA_10649_peptide_translation, no gene assigned.
- 2925 ATP + 5850 H2O + 2925 GTP + 91 Val-tRNA(Val) + 89 Ile-tRNA(Ile) + 140 Leu-tRNA(Leu) + 18 Trp-tRNA(Trp) + 43 Met-tRNA(Met) + 25 Cys-tRNA(Cys) + 19 His-tRNA(His) + 80 Tyr-tRNA(Tyr) + 107 Ala-tRNA(Ala) + 51 Asn-tRNA(Asn) + 51 Gln-tRNA(Gln) + 98 Gly-tRNA(Gly) + 85 Lys-tRNA(Lys) + 90 Phe-tRNA(Phe) + 46 Pro-tRNA(Pro) + 124 Ser-tRNA(Ser) + 91 Thr-tRNA(Thr) + 59 Asp-tRNA(Asp) + 68 s_0428 + 87 s_0748 -> 5850 H+ + 2925 ADP + 5850 phosphate + 2925 GDP + 91 tRNA(Val), cytoplasmic + 89 tRNA(Ile), cytoplasmic + 140 tRNA(Leu), cytoplasmic + 18 tRNA(Trp), cytoplasmic + 43 tRNA(Met), cytoplasmic + 25 tRNA(Cys), cytoplasmic + 19 tRNA(His), cytoplasmic + 80 tRNA(Tyr), cytoplasmic + 107 tRNA(Ala), cytoplasmic + 51 tRNA(Asn), cytoplasmic + 51 tRNA(Gln), cytoplasmic + 98 tRNA(Gly), cytoplasmic + 85 tRNA(Lys), cytoplasmic + 90 tRNA(Phe), cytoplasmic + 46 tRNA(Pro), cytoplasmic + 124 tRNA(Ser), cytoplasmic + 91 tRNA(Thr), cytoplasmic + 59 tRNA(Asp), cytoplasmic + KLMA 10653 peptide + 68 s_1583 + 87 s_1591 in the cytoplasm. r_KLMA_10653_peptide_translation, no gene assigned.
- 1251 ATP + 2502 H2O + 1251 GTP + 45 Val-tRNA(Val) + 43 Ile-tRNA(Ile) + 56 Leu-tRNA(Leu) + 22 Trp-tRNA(Trp) + 18 Met-tRNA(Met) + 9 Cys-tRNA(Cys) + 9 His-tRNA(His) + 33 Tyr-tRNA(Tyr) + 54 Ala-tRNA(Ala) + 26 Asn-tRNA(Asn) + 15 Gln-tRNA(Gln) + 34 Gly-tRNA(Gly) + 25 Lys-tRNA(Lys) + 45 Phe-tRNA(Phe) + 21 Pro-tRNA(Pro) + 68 Ser-tRNA(Ser) + 29 Thr-tRNA(Thr) + 25 Asp-tRNA(Asp) + 27 s_0428 + 21 s_0748 -> 2502 H+ + 1251 ADP + 2502 phosphate + 1251 GDP + 45 tRNA(Val), cytoplasmic + 43 tRNA(Ile), cytoplasmic + 56 tRNA(Leu), cytoplasmic + 22 tRNA(Trp), cytoplasmic + 18 tRNA(Met), cytoplasmic + 9 tRNA(Cys), cytoplasmic + 9 tRNA(His), cytoplasmic + 33 tRNA(Tyr), cytoplasmic + 54 tRNA(Ala), cytoplasmic + 26 tRNA(Asn), cytoplasmic + 15 tRNA(Gln), cytoplasmic + 34 tRNA(Gly), cytoplasmic + 25 tRNA(Lys), cytoplasmic + 45 tRNA(Phe), cytoplasmic + 21 tRNA(Pro), cytoplasmic + 68 tRNA(Ser), cytoplasmic + 29 tRNA(Thr), cytoplasmic + 25 tRNA(Asp), cytoplasmic + KLMA 10654 peptide + 27 s_1583 + 21 s_1591 in the cytoplasm. r_KLMA_10654_peptide_translation, no gene assigned.
- 3137 ATP + 6274 H2O + 3137 GTP + 96 Val-tRNA(Val) + 79 Ile-tRNA(Ile) + 138 Leu-tRNA(Leu) + 25 Trp-tRNA(Trp) + 48 Met-tRNA(Met) + 34 Cys-tRNA(Cys) + 38 His-tRNA(His) + 71 Tyr-tRNA(Tyr) + 107 Ala-tRNA(Ala) + 57 Asn-tRNA(Asn) + 62 Gln-tRNA(Gln) + 101 Gly-tRNA(Gly) + 92 Lys-tRNA(Lys) + 89 Phe-tRNA(Phe) + 66 Pro-tRNA(Pro) + 124 Ser-tRNA(Ser) + 95 Thr-tRNA(Thr) + 79 Asp-tRNA(Asp) + 78 s_0428 + 89 s_0748 -> 6274 H+ + 3137 ADP + 6274 phosphate + 3137 GDP + 96 tRNA(Val), cytoplasmic + 79 tRNA(Ile), cytoplasmic + 138 tRNA(Leu), cytoplasmic + 25 tRNA(Trp), cytoplasmic + 48 tRNA(Met), cytoplasmic + 34 tRNA(Cys), cytoplasmic + 38 tRNA(His), cytoplasmic + 71 tRNA(Tyr), cytoplasmic + 107 tRNA(Ala), cytoplasmic + 57 tRNA(Asn), cytoplasmic + 62 tRNA(Gln), cytoplasmic + 101 tRNA(Gly), cytoplasmic + 92 tRNA(Lys), cytoplasmic + 89 tRNA(Phe), cytoplasmic + 66 tRNA(Pro), cytoplasmic + 124 tRNA(Ser), cytoplasmic + 95 tRNA(Thr), cytoplasmic + 79 tRNA(Asp), cytoplasmic + KLMA 10655 peptide + 78 s_1583 + 89 s_1591 in the cytoplasm. r_KLMA_10655_peptide_translation, no gene assigned.
- 2343 ATP + 4686 H2O + 2343 GTP + 71 Val-tRNA(Val) + 83 Ile-tRNA(Ile) + 107 Leu-tRNA(Leu) + 17 Trp-tRNA(Trp) + 30 Met-tRNA(Met) + 20 Cys-tRNA(Cys) + 25 His-tRNA(His) + 46 Tyr-tRNA(Tyr) + 70 Ala-tRNA(Ala) + 56 Asn-tRNA(Asn) + 37 Gln-tRNA(Gln) + 59 Gly-tRNA(Gly) + 78 Lys-tRNA(Lys) + 54 Phe-tRNA(Phe) + 61 Pro-tRNA(Pro) + 101 Ser-tRNA(Ser) + 70 Thr-tRNA(Thr) + 76 Asp-tRNA(Asp) + 52 s_0428 + 58 s_0748 -> 4686 H+ + 2343 ADP + 4686 phosphate + 2343 GDP + 71 tRNA(Val), cytoplasmic + 83 tRNA(Ile), cytoplasmic + 107 tRNA(Leu), cytoplasmic + 17 tRNA(Trp), cytoplasmic + 30 tRNA(Met), cytoplasmic + 20 tRNA(Cys), cytoplasmic + 25 tRNA(His), cytoplasmic + 46 tRNA(Tyr), cytoplasmic + 70 tRNA(Ala), cytoplasmic + 56 tRNA(Asn), cytoplasmic + 37 tRNA(Gln), cytoplasmic + 59 tRNA(Gly), cytoplasmic + 78 tRNA(Lys), cytoplasmic + 54 tRNA(Phe), cytoplasmic + 61 tRNA(Pro), cytoplasmic + 101 tRNA(Ser), cytoplasmic + 70 tRNA(Thr), cytoplasmic + 76 tRNA(Asp), cytoplasmic + KLMA 10656 peptide + 52 s_1583 + 58 s_1591 in the cytoplasm. r_KLMA_10656_peptide_translation, no gene assigned.
- 1833 ATP + 3666 H2O + 1833 GTP + 53 Val-tRNA(Val) + 54 Ile-tRNA(Ile) + 83 Leu-tRNA(Leu) + 15 Trp-tRNA(Trp) + 28 Met-tRNA(Met) + 14 Cys-tRNA(Cys) + 19 His-tRNA(His) + 45 Tyr-tRNA(Tyr) + 62 Ala-tRNA(Ala) + 46 Asn-tRNA(Asn) + 35 Gln-tRNA(Gln) + 43 Gly-tRNA(Gly) + 52 Lys-tRNA(Lys) + 51 Phe-tRNA(Phe) + 44 Pro-tRNA(Pro) + 74 Ser-tRNA(Ser) + 53 Thr-tRNA(Thr) + 45 Asp-tRNA(Asp) + 47 s_0428 + 53 s_0748 -> 3666 H+ + 1833 ADP + 3666 phosphate + 1833 GDP + 53 tRNA(Val), cytoplasmic + 54 tRNA(Ile), cytoplasmic + 83 tRNA(Leu), cytoplasmic + 15 tRNA(Trp), cytoplasmic + 28 tRNA(Met), cytoplasmic + 14 tRNA(Cys), cytoplasmic + 19 tRNA(His), cytoplasmic + 45 tRNA(Tyr), cytoplasmic + 62 tRNA(Ala), cytoplasmic + 46 tRNA(Asn), cytoplasmic + 35 tRNA(Gln), cytoplasmic + 43 tRNA(Gly), cytoplasmic + 52 tRNA(Lys), cytoplasmic + 51 tRNA(Phe), cytoplasmic + 44 tRNA(Pro), cytoplasmic + 74 tRNA(Ser), cytoplasmic + 53 tRNA(Thr), cytoplasmic + 45 tRNA(Asp), cytoplasmic + KLMA 10658 peptide + 47 s_1583 + 53 s_1591 in the cytoplasm. r_KLMA_10658_peptide_translation, no gene assigned.